1496.5999.PATRIC.KEGGprot.bhi (csbl/cdifficile_diet_interactions): Valine, leucine and isoleucine degradation
Organism: an organism or community that the file does not name
6 reactions and 3 genes.
The model file names no subsystems; reactions are grouped by the subsystem or pathway that their identifiers have in BiGG, VMH, KEGG or MetaCyc, so a group may be only a fragment of its pathway.
The model names genes by KEGG entries, such as cdf:CD630_22060. These are probably homologs, not this organism's own genes.

reaction | equation | compartment | EC | gene rule | PMID
rxn32720_c: (S)-Methylmalonate semialdehyde:NAD+ oxidoreductase | 3-Oxo-2-methylpropanoate + H2O + NAD <-> Methylmalonate + NADH + 2 H+ | cytosol | 1.2.1.3 | cdf:CD630_22060 | -
rxn27956_c: Isovaleryl-Coa Dehydrogenase | Isovaleryl-CoA + FAD <-> Dimethylacryloyl-CoA + FADH2 | cytosol | 1.3.8.4, 1.3.99.10, 1.3.99.3 | psyt:DSAG12_01122 | -
rxn35554_c: 3-methyl-2-oxobutanoate dehydrogenase, 4-Methyl-2-oxopentanoate transforming | 4MOP + TPP + H+ <-> 3-Methyl-1-hydroxybutyl-TPP + CO2 | cytosol | 1.2.4.4 | vbs:EGM51_15505 | -
rxn35553_c: 3-methyl-2-oxobutanoate dehydrogenase, 3-Methyl-2-oxopentanoate transforming | TPP + H+ + 3MOP <-> 2-Methyl-1-hydroxybutyl-TPP + CO2 | cytosol | 1.2.4.4 | vbs:EGM51_15505 | -
rxn35551_c: 3-methyl-2-oxobutanoate dehydrogenase, 2-Methyl-1-hydroxypropyl-ThPP transforming | 2-Methyl-1-hydroxypropyl-TPP + Lipoamide <-> TPP + S-(2-Methylpropionyl)-dihydrolipoamide | cytosol | 1.2.4.4 | vbs:EGM51_15505 | -
rxn35549_c: 3-methyl-2-oxobutanoate dehydrogenase | TPP + H+ + 3-Methyl-2-oxobutanoate <-> CO2 + 2-Methyl-1-hydroxypropyl-TPP | cytosol | 1.2.4.4 | vbs:EGM51_15505 | -